LPL_RA1 (Devlin-Moyer/macaw): Pyrimidine metabolism
Organism: Lactiplantibacillus plantarum WCFS1
50 reactions and 32 genes.

1. cytidine-5'-monophosphate phosphohydrolase, EC 3.1.3.5, 3.1.3.91
   H2O + CMP => Orthophosphate + Cytidine  (system)
   Genes: lp_2237

2. ATP:cytidine 5'-phosphotransferase, EC 2.7.1.48, 2.7.1.213
   ATP + Cytidine <=> ADP + CMP  (system)
   Genes: lp_1562

3. UTP:cytidine 5'-phosphotransferase, EC 2.7.1.48
   UTP + Cytidine <=> UDP + CMP  (system)
   Genes: lp_1562

4. GTP:cytidine 5'-phosphotransferase, EC 2.7.1.48
   GTP + Cytidine <=> GDP + CMP  (system)
   Genes: lp_1562

5. ITP:cytidine 5'-phosphotransferase, EC 2.7.1.48
   ITP + Cytidine <=> CMP + IDP  (system)
   Genes: lp_1562

6. ITP:uridine 5'-phosphotransferase, EC 2.7.1.48
   ITP + Uridine <=> IDP + UMP  (system)
   Genes: lp_1562

7. ATP:UMP phosphotransferase, EC 2.7.4.4, 2.7.4.14, 2.7.4.22
   ATP + UMP <=> ADP + UDP  (system)
   Genes: lp_1883 or lp_2053

8. uridine 5'-monophosphate phosphohydrolase, EC 3.1.3.5
   H2O + UMP => Orthophosphate + Uridine  (system)
   Genes: lp_2237

9. ATP:uridine 5'-phosphotransferase, EC 2.7.1.48, 2.7.1.213
   ATP + Uridine <=> ADP + UMP  (system)
   Genes: lp_1562

10. orotidine-5'-phosphate carboxy-lyase (UMP-forming), EC 4.1.1.23
   Orotidine 5'-phosphate <=> CO2 + UMP  (system)
   Genes: lp_2698

11. UMP:diphosphate phospho-alpha-D-ribosyltransferase, EC 2.4.2.9
   Diphosphate + UMP <=> Uracil + 5-Phospho-alpha-D-ribose 1-diphosphate  (system)
   Genes: lp_2374 or lp_2704 or lp_1782

12. UTP:uridine 5'-phosphotransferase, EC 2.7.1.48
   UTP + Uridine <=> UDP + UMP  (system)
   Genes: lp_1562

13. GTP:uridine 5'-phosphotransferase, EC 2.7.1.48
   GTP + Uridine <=> GDP + UMP  (system)
   Genes: lp_1562

14. dATP:uridine 5'-phosphotransferase, EC 2.7.1.48
   dATP + Uridine <=> UMP + dADP  (system)
   Genes: lp_1562

15. dGTP:uridine 5'-phosphotransferase, EC 2.7.1.48
   dGTP + Uridine <=> UMP + dGDP  (system)
   Genes: lp_1562

16. dTTP:uridine 5'-phosphotransferase, EC 2.7.1.48
   Uridine + dTTP <=> UMP + dTDP  (system)
   Genes: lp_1562

17. dCTP:uridine 5'-phosphotransferase, EC 2.7.1.48
   Uridine + dCTP <=> UMP + dCDP  (system)
   Genes: lp_1562

18. dUTP:uridine 5'-phosphotransferase, EC 2.7.1.48
   Uridine + dUTP <=> UMP + dUDP  (system)
   Genes: lp_1562

19. ATP:dUMP phosphotransferase, EC 2.7.4.4, 2.7.4.9
   ATP + dUMP <=> ADP + dUDP  (system)
   Genes: lp_0703

20. dUTP:cytidine 5'-phosphotransferase, EC 2.7.1.48
   dUTP + Cytidine <=> CMP + dUDP  (system)
   Genes: lp_1562

21. ATP:dCMP phosphotransferase, EC 2.7.4.14, 2.7.4.25
   ATP + dCMP <=> ADP + dCDP  (system)
   Genes: lp_1883

22. 2'-Deoxycytidine diphosphate:oxidized-thioredoxin 2'-oxidoreductase, EC 1.17.4.1
   H2O + Thioredoxin disulfide + dCDP <=> CDP + Thioredoxin  (system)
   Genes: lp_0693 or lp_0692

23. ATP:CMP phosphotransferase, EC 2.7.4.14, 2.7.4.25
   ATP + CMP <=> ADP + CDP  (system)
   Genes: lp_1883

24. 2'-Deoxyuridine 5'-diphosphate:oxidized-thioredoxin 2'-oxidoreductase, EC 1.17.4.1
   UDP + Thioredoxin => H2O + Thioredoxin disulfide + dUDP  (system)
   Genes: lp_0693 or lp_0692

25. 2'-Deoxyuridine 5'-triphosphate:oxydized-thioredoxin 2'-oxidoreductase, EC 1.17.4.2
   H2O + Thioredoxin disulfide + dCTP <=> CTP + Thioredoxin  (system)
   Genes: lp_2932

26. UTP:ammonia ligase (ADP-forming), EC 6.3.4.2
   ATP + Ammonia + UTP <=> ADP + Orthophosphate + CTP  (system)
   Genes: lp_0481

27. UTP:L-glutamine amido-ligase (ADP-forming), EC 6.3.4.2
   H2O + ATP + L-Glutamine + UTP <=> ADP + Orthophosphate + L-Glutamate + CTP  (system)
   Genes: lp_0481

28. HCO3-:L-glutamine amido-ligase (ADP-forming, carbamate-phosphorylating), EC 6.3.5.5
   H2O + 2 ATP + L-Glutamine + HCO3- <=> 2 ADP + Orthophosphate + L-Glutamate + Carbamoyl phosphate  (system)
   Genes: lp_2700 or lp_0526 or lp_1784 or lp_2701 or lp_0527 or lp_1783

29. carbamoyl-phosphate:L-aspartate carbamoyltransferase, EC 2.1.3.2
   L-Aspartate + Carbamoyl phosphate <=> Orthophosphate + N-Carbamoyl-L-aspartate  (system)
   Genes: lp_2703

30. (S)-dihydroorotate amidohydrolase, EC 3.5.2.3
   H2O + (S)-Dihydroorotate <=> N-Carbamoyl-L-aspartate  (system)
   Genes: lp_2702

31. 2'-Deoxyuridine 5'-triphosphate:oxydized-thioredoxin 2'-oxidoreductase, EC 1.17.4.2
   UTP + Thioredoxin => H2O + Thioredoxin disulfide + dUTP  (system)
   Genes: lp_2932

32. dUTP nucleotidohydrolase, EC 3.6.1.23, 3.6.1.-
   H2O + dUTP <=> Diphosphate + dUMP  (system)
   Genes: lp_2267

33. 5,10-Methylenetetrahydrofolate:dUMP C-methyltransferase, EC 2.1.1.45
   5,10-Methylenetetrahydrofolate + dUMP <=> dTMP + Dihydrofolate  (system)
   Genes: lp_1870

34. ATP:thymidine 5'-phosphotransferase, EC 2.7.1.21
   ATP + Thymidine <=> ADP + dTMP  (system)
   Genes: lp_2379

35. thymidylate 5'-phosphohydrolase, EC 3.1.3.5, 3.1.3.35, 3.1.3.89
   H2O + dTMP <=> Orthophosphate + Thymidine  (system)
   Genes: lp_2237

36. ATP:dTMP phosphotransferase, EC 2.7.4.9, 2.7.4.12
   ATP + dTMP <=> ADP + dTDP  (system)
   Genes: lp_0703

37. dTTP:cytidine 5'-phosphotransferase, EC 2.7.1.48
   dTTP + Cytidine <=> CMP + dTDP  (system)
   Genes: lp_1562

38. 2'-deoxyuridine 5'-monophosphate phosphohydrolase, EC 3.1.3.5, 3.1.3.89
   H2O + dUMP => Orthophosphate + Deoxyuridine  (system)
   Genes: lp_2237

39. ATP:deoxyuridine 5'-phosphotransferase, EC 2.7.1.21
   ATP + Deoxyuridine => ADP + dUMP  (system)
   Genes: lp_2379

40. dCTP:cytidine 5'-phosphotransferase, EC 2.7.1.48
   dCTP + Cytidine <=> CMP + dCDP  (system)
   Genes: lp_1562

41. dGTP:cytidine 5'-phosphotransferase, EC 2.7.1.48
   dGTP + Cytidine <=> CMP + dGDP  (system)
   Genes: lp_1562

42. dATP:cytidine 5'-phosphotransferase, EC 2.7.1.48
   dATP + Cytidine <=> CMP + dADP  (system)
   Genes: lp_1562

43. Cytidine ribohydrolase, EC 3.2.2.8
   H2O + Cytidine <=> D-Ribose + Cytosine  (system)
   Genes: lp_3615 or lp_0363

44. 2'-deoxycytidine 5'-monophosphate phosphohydrolase, EC 3.1.3.5, 3.1.3.89
   H2O + dCMP => Orthophosphate + Deoxycytidine  (system)
   Genes: lp_2237

45. (S)-dihydroorotate:NAD+ oxidoreductase, EC 1.3.1.14
   NAD+ + (S)-Dihydroorotate <=> NADH + H+ + Orotate  (system)
   Genes: lp_2699

46. 2',3'-Cyclic UMP 3'-nucleotidohydrolase, EC 3.1.4.16
   H2O + 2',3'-Cyclic UMP => 3'-UMP  (system)
   Genes: lp_3400

47. Uridine 3'-monophosphate phosphohydrolase, EC 3.1.3.6
   H2O + 3'-UMP => Orthophosphate + Uridine  (system)
   Genes: lp_3400

48. 2',3'-Cyclic CMP 3'-nucleotidohydrolase, EC 3.1.4.16
   H2O + 2',3'-Cyclic CMP => 3'-CMP  (system)
   Genes: lp_3400

49. Cytidine 3'-phosphate phosphohydrolase, EC 3.1.3.6
   H2O + 3'-CMP => Orthophosphate + Cytidine  (system)
   Genes: lp_3400

50. 3-hydroxypropionate:NADP+ oxidoreductase, EC 1.1.1.298, 1.1.1.-
   NADP+ + 3-Hydroxypropanoate <=> NADPH + H+ + 3-Oxopropanoate  (system)
   Genes: lp_3110 or lp_3026 or lp_2851 or lp_3096